A KEGG organism pathway
Organism: Pseudomonas aeruginosa LESB58 (Prokaryotes > Bacteria > other Gammaproteobacteria > Pseudomonas)
Derived from the reference map by orthology, which does not show that the pathway is active here.

Genes
nth (PLES_15201): endonuclease III [K10773; EC 3.2.2.-, 4.2.99.18]
ung (PLES_45931): uracil-DNA glycosylase [K03648; EC 3.2.2.27]
mutY (PLES_55381): A / G specific adenine glycosylase [K03575; EC 3.2.2.31]
PLES_09661: methylpurine-DNA glycosylase family protein [K03652; EC 3.2.2.21]
mutM (PLES_03541): formamidopyrimidine-DNA glycosylase [K10563; EC 3.2.2.23, 4.2.99.18]
alkA (PLES_36401): DNA-3-methyladenine glycosidase II [K01247; EC 3.2.2.21]
tag (PLES_00091): DNA-3-methyladenine glycosidase I [K01246; EC 3.2.2.20]
PLES_07551: probable nuclease [K01142; EC 3.1.11.2]
xthA (PLES_27491): exodeoxyribonuclease III [K01142; EC 3.1.11.2]
crc (PLES_57271): catabolite repression control protein [K01142; EC 3.1.11.2]
polA (PLES_58891): DNA polymerase I [K02335; EC 2.7.7.7]
recJ (PLES_12571): single-stranded-DNA-specific exonuclease RecJ [K07462; EC 3.1.-.-]
lig (PLES_37991): DNA ligase [K01972; EC 6.5.1.2]

Name of this pathway: Base excision repair - Pseudomonas aeruginosa LESB58
KEGG pathway pag03410
Class: Genetic Information Processing > Replication and repair

Base excision repair (BER) is the predominant DNA damage repair pathway for the processing of small base lesions, derived from oxidation and alkylation damages. BER is normally defined as DNA repair initiated by lesion-specific DNA glycosylases and completed by either of the two sub-pathways: short-patch BER where only one nucleotide is replaced and long-patch BER where 2-13 nucleotides are replaced. Each sub-pathway of BER relies on the formation of protein complexes that assemble at the site of the DNA lesion and facilitate repair in a coordinated fashion. This process of complex formation appears to provide an increase in specificity and efficiency to the BER pathway, thereby facilitating the maintenance of genome integrity by preventing the accumulation of highly toxic repair intermediates.
